EMBL GEMs Faecalitalea cylindroides T2 87: Fatty acid synthesis
Organism: Faecalitalea cylindroides T2 87
4 reactions and 2 genes.
The model file names no subsystems; reactions are grouped by the subsystem or pathway that their identifiers have in BiGG, VMH, KEGG or MetaCyc, so a group may be only a fragment of its pathway.

1. Fatty acid biosynthesis (n-C18:1) (FASC181ACP)
   2 H+ + Malonyl-[acyl-carrier protein] + NADPH + Palmitoyl-ACP (n-C16:0ACP) → Acyl carrier protein + CO2 + H2O + NADP+ + Cis-octadec-11-enoyl-[acyl-carrier protein] (n-C18:1)  (cytosol)

2. B-ketoacyl synthetase (octadecanoate) (KAS13), EC 2.3.1.41
   Acetyl-CoA + 23 H+ + 8 Malonyl-CoA + 16 NADPH → 8 CO2 + 9 CoA + 7 H2O + 16 NADP+ + Octadecanoate (n-C18:0)  (cytosol)
   Genes: WP_015535189.1 and WP_044932223.1

3. B-ketoacyl synthetase (n-C18:1) (KAS17)
   Acetyl-CoA + 22 H+ + 8 Malonyl-CoA + 15 NADPH → 8 CO2 + 9 CoA + 7 H2O + 15 NADP+ + Octadecenoate (n-C18:1)  (cytosol)
   Genes: WP_015535189.1 and WP_044932223.1

4. B-ketoacyl synthetase (n-C16:1) (KAS7)
   Acetyl-CoA + 19 H+ + 7 Malonyl-CoA + 13 NADPH → 7 CO2 + 8 CoA + 6 H2O + Hexadecenoate (n-C16:1) + 13 NADP+  (cytosol)
   Genes: WP_015535189.1 and WP_044932223.1

Genes: WP_015535189.1, WP_044932223.1